Butanoate metabolism - Pseudomonas sp. 31-12
KEGG pathway pssz00650
Organism: Pseudomonas sp. 31-12 (Prokaryotes > Bacteria > other Gammaproteobacteria > Pseudomonas)
Derived from the reference map by orthology, which does not show that the pathway is active here.
Only part of this genome's gene assignments is listed here.
Class: Metabolism > Carbohydrate metabolism

Reactions:
* Succinate <=> Fumarate. Quinone + Succinate <=> Hydroquinone + Fumarate (R02164, EC 1.3.5.1). Catalysed by succinate dehydrogenase iron-sulfur subunit: sdhB (DJ564_09560).
* Crotonoyl-CoA <=> (S)-3-Hydroxybutanoyl-CoA. (S)-3-Hydroxybutanoyl-CoA <=> Crotonoyl-CoA + H2O (R03026, EC 4.2.1.17). Catalysed by 3-hydroxyacyl-CoA dehydrogenase / enoyl-CoA hydratase / 3-hydroxybutyryl-CoA epimerase / enoyl-CoA isomerase: fadB (DJ564_10805).
* (S)-3-Hydroxybutanoyl-CoA <=> Acetoacetyl-CoA. (S)-3-Hydroxybutanoyl-CoA + NAD+ <=> Acetoacetyl-CoA + NADH + H+ (R01975, EC 1.1.1.35). Catalysed by 3-hydroxyacyl-CoA dehydrogenase / enoyl-CoA hydratase / 3-hydroxybutyryl-CoA epimerase / enoyl-CoA isomerase: fadB.
* (S)-3-Hydroxybutanoyl-CoA <=> (R)-3-Hydroxybutanoyl-CoA (R03276, EC 5.1.2.3). Catalysed by 3-hydroxyacyl-CoA dehydrogenase / enoyl-CoA hydratase / 3-hydroxybutyryl-CoA epimerase / enoyl-CoA isomerase: fadB.
